sa_reduced_mcs.xml (maxm4/paSAmcs): genome-scale metabolic model of an organism or community that the file does not name
File sa_reduced_mcs.xml in the GitHub repository maxm4/paSAmcs.

The model has 785 reactions, 505 metabolites and 0 genes. Metabolites by compartment: int 505.

Subsystems (reactions, genes):
- Exchange and demand reactions: 506, 0
- Reactions with no subsystem: 279, 0